Carbon fixation in photosynthetic organisms in [Clostridium] sp. CAG:62 (metagenomic species pangenome msp_0093)
Subsystem of Gut microbiome atlas model msp_0093, a genome-scale metabolic model of [Clostridium] sp. CAG:62 (metagenomic species pangenome msp_0093). It holds 4 reactions.
The model file names no subsystems; reactions are grouped by the subsystem or pathway that their identifiers have in BiGG, VMH, KEGG or MetaCyc, so a group may be only a fragment of its pathway.

1. D-Fructose-6-phosphate D-erythrose-4-phosphate-lyase (rxn00548), EC 4.1.2.9, 4.1.2.22
   Phosphate + H+ + D-fructose-6-phosphate → H2O + Acetylphosphate + D-Erythrose4-phosphate  (cytosol)

2. D-Fructose 6-phosphate:D-glyceraldehyde-3-phosphate glycolaldehyde (rxn00785), EC 2.2.1.1
   D-fructose-6-phosphate + Glyceraldehyde3-phosphate ⇌ D-Xylulose5-phosphate + D-Erythrose4-phosphate  (cytosol)

3. Sedoheptulose 1,7-bisphosphate D-glyceraldehyde-3-phosphate-lyase (rxn01334), EC 4.1.2.13
   Sedoheptulose 1,7-bisphosphate ⇌ Glycerone-phosphate + D-Erythrose4-phosphate  (cytosol)

4. ATP:sedoheptulose 7-phosphate (rxn01344), EC 2.7.1.14
   ATP + Volemulose → ADP + Sedoheptulose7-phosphate  (cytosol)